KBase model GCF_000305785.2: Exchange and demand reactions
Organism: Simiduia agarivorans SA1 = DSM 21679
37 reactions.

Boundary reactions, extracellular space, leaves the system: CO2; Succinate; Vitamin B12r; Fumarate; (R)-3-Hydroxybutanoate; Nitrate; Hg2+; Nitrite; Xylose; D-Galactonate; Cd2+; Cbl; L-Glutamate; PPi; Vitamin B12; Pb; L-Proline.

Boundary reactions, extracellular space, both ways: Fe2+; Co2+; Zn2+; Mg; Mn2+; Cl-; fe3; D-Glucose; NH3; Na+; Phosphate; Ca2+; K+; O2; H+; H2O; Cu2+; Sulfate.

Boundary reactions, cytosol, leaves the system: S-Adenosyl-4-methylthio-2-oxobutanoate; Biomass.